filtered-Reactions.tbl (DriesClose/Validation-PaRMMoSaHN): tetradecanoate biosynthesis (mitochondria)
Organism: an organism or community that the file does not name
24 reactions and 9 genes.

reaction | equation | compartment | EC | gene rule | PMID
rxn05344_c0: Tetradecanoyl-[acyl-carrier protein]:malonyl-[acyl-carrier-protein] C-acyltransferase (decarboxylating) | H+ + Myristoyl-ACP + Malonyl-acyl-carrierprotein- => CO2 + 3-oxohexadecanoyl-acp + ACP | cytosol | 2.3.1.179, 2.3.1.41 | EGBHEG_11405 or EGBHEG_18875 or EGBHEG_18885 or EGBHEG_18895 or EGBHEG_25505 or EGBHEG_25510 or EGBHEG_25580 | -
rxn05346_c0: butyryl-[acyl-carrier protein]:malonyl-[acyl-carrier-protein] C-acyltransferase (decarboxylating) | H+ + Butyryl-ACP + Malonyl-acyl-carrierprotein- => CO2 + 3-Oxohexanoyl-[acp] + ACP | cytosol | 2.3.1.179, 2.3.1.41 | EGBHEG_11405 or EGBHEG_18875 or EGBHEG_18885 or EGBHEG_18895 or EGBHEG_25505 or EGBHEG_25510 or EGBHEG_25580 | -
rxn05348_c0: Decanoyl-[acyl-carrier protein]:malonyl-[acyl-carrier-protein] C-acyltransferase (decarboxylating) | H+ + Decanoyl-ACP + Malonyl-acyl-carrierprotein- => CO2 + 3-oxododecanoyl-acp + ACP | cytosol | 2.3.1.179, 2.3.1.41 | EGBHEG_11405 or EGBHEG_18875 or EGBHEG_18885 or EGBHEG_18895 or EGBHEG_25505 or EGBHEG_25510 or EGBHEG_25580 | -
rxn05352_c0: Octanoyl-[acyl-carrier protein]:malonyl-CoA C-acyltransferase(decarboxylating, oxoacyl- and enoyl-reducing and thioester-hydrolysing) | H+ + NADPH + (2E)-Octenoyl-[acp] => NADP + Octanoyl-ACP | cytosol | 2.3.1.86, 2.3.1.85 | EGBHEG_18880 or EGBHEG_18885 | -
rxn05343_c0: Octanoyl-[acyl-carrier protein]:malonyl-[acyl-carrier-protein] C-acyltransferase (decarboxylating) | H+ + Octanoyl-ACP + Malonyl-acyl-carrierprotein- => CO2 + 3-oxodecanoyl-acp + ACP | cytosol | 2.3.1.179, 2.3.1.41 | EGBHEG_11405 or EGBHEG_18875 or EGBHEG_18885 or EGBHEG_18895 or EGBHEG_25505 or EGBHEG_25510 or EGBHEG_25580 | -
rxn05355_c0: Dodecanoyl-[acyl-carrier protein]: malonyl-CoA C-acyltransferase(decarboxylating, oxoacyl- and enoyl-reducing and thioester-hydrolysing) | H+ + NADPH + (2E)-Dodecenoyl-[acp] => NADP + Dodecanoyl-ACP | cytosol | 2.3.1.86, 2.3.1.85 | EGBHEG_18880 or EGBHEG_18885 | -
rxn05345_c0: dodecanoyl-[acyl-carrier-protein]:malonyl-[acyl-carrier-protein] C-acyltransferase (decarboxylating) | H+ + Dodecanoyl-ACP + Malonyl-acyl-carrierprotein- => CO2 + 3-oxotetradecanoyl-acp + ACP | cytosol | 2.3.1.179, 2.3.1.41 | EGBHEG_11405 or EGBHEG_18875 or EGBHEG_18885 or EGBHEG_18895 or EGBHEG_25505 or EGBHEG_25510 or EGBHEG_25580 | -
rxn06556_c0: Dodecanoyl-[acyl-carrier-protein] hydrolase | H2O + Dodecanoyl-ACP => H+ + ACP + ddca | cytosol | 3.1.2.21 | EGBHEG_07090 | -
rxn05357_c0: Hexanoyl-[acyl-carrier protein]:oxoacyl- and enoyl-reducing and thioester-hydrolysing) | H+ + NADPH + (2E)-Hexenoyl-[acp] => NADP + Hexanoyl-ACP | cytosol | 2.3.1.86, 2.3.1.85 | EGBHEG_18880 or EGBHEG_18885 | -
rxn05350_c0: hexanoyl-[acyl-carrier protein]:malonyl-[acyl-carrier-protein] C-acyltransferase (decarboxylating) | H+ + Hexanoyl-ACP + Malonyl-acyl-carrierprotein- => CO2 + 3-oxooctanoyl-acp + ACP | cytosol | 2.3.1.179, 2.3.1.41 | EGBHEG_11405 or EGBHEG_18875 or EGBHEG_18885 or EGBHEG_18895 or EGBHEG_25505 or EGBHEG_25510 or EGBHEG_25580 | -
rxn05995_c0: Acyl-[acyl-carrier protein]:NADP+ oxidoreductase (A-specific) | H+ + NADPH + trans-2,3-Dehydroacyl-[acyl-carrier protein] => NADP + Acyl-[acyl-carrier protein] | cytosol | 1.3.1.10, 1.3.1.104, 1.3.1.39 | EGBHEG_18880 | -
rxn07997_c0: 3-oxoacyl-[acyl-carrier-protein] synthase (n-C12:1) | H+ + Malonyl-acyl-carrierprotein- + cis-dec-3-enoyl-[acyl-carrier protein] => CO2 + ACP + 3-oxo-cis-dodec-5-enoyl-[acyl-carrier protein] | cytosol | 2.3.1.179, 2.3.1.41 | EGBHEG_11405 or EGBHEG_18895 or EGBHEG_25505 or EGBHEG_25510 | -
rxn07998_c0: 3-oxoacyl-[acyl-carrier-protein] synthase (n-C14:1) | H+ + Malonyl-acyl-carrierprotein- + cis-dodec-5-enoyl-[acyl-carrier protein] => CO2 + ACP + 3-oxo-cis-myristol-7-eoyl-[acyl-carrier protein] | cytosol | 2.3.1.179, 2.3.1.41 | EGBHEG_11405 or EGBHEG_18895 or EGBHEG_25505 or EGBHEG_25510 | -
rxn08000_c0: 3-oxoacyl-[acyl-carrier-protein] synthase (n-C16:1) | H+ + Malonyl-acyl-carrierprotein- + Tetradecenoyl-ACP => CO2 + ACP + 3-oxo-cis-palm-9-eoyl-[acyl-carrier protein] | cytosol | 2.3.1.179, 2.3.1.41 | EGBHEG_11405 or EGBHEG_18895 or EGBHEG_25505 or EGBHEG_25510 | -
rxn08002_c0: 3-oxoacyl-[acyl-carrier-protein] synthase (n-C18:1) | H+ + Malonyl-acyl-carrierprotein- + Hexadecenoyl-ACP => CO2 + ACP + 3-oxo-cis-vacc-11-enoyl-[acyl-carrier protein] | cytosol | 2.3.1.179, 2.3.1.41 | EGBHEG_11405 or EGBHEG_18895 or EGBHEG_25505 or EGBHEG_25510 | -
rxn08393_c0: trans hexadecenoyl-[acp] reductase (NADPH, B-specific) | H+ + NADPH + (2E)-Hexadecenoyl-[acp] <=> NADP + Palmitoyl-ACP | cytosol | 1.3.1.10, 1.3.1.104, 1.3.1.39 | EGBHEG_18880 | -
rxn08001_c0: 3-oxoacyl-[acyl-carrier-protein] synthase (n-C18:0) | H+ + Malonyl-acyl-carrierprotein- + Palmitoyl-ACP => CO2 + ACP + 3-Oxooctadecanoyl-[acyl-carrier protein] | cytosol | 2.3.1.179, 2.3.1.41 | EGBHEG_11405 or EGBHEG_18895 or EGBHEG_25505 or EGBHEG_25510 | -
rxn13667_c0: b-ketoacyl synthetase (Iso-C14:0) | 12 H+ + 8 NADPH + 4 Malonyl-acyl-carrierprotein- + Iso-C6:0 ACP => 4 H2O + 4 CO2 + 8 NADP + 4 ACP + Iso-C14:0 ACP | cytosol | 2.3.1.179, 2.3.1.41 | EGBHEG_11405 or EGBHEG_18895 or EGBHEG_25505 or EGBHEG_25510 | -
rxn13668_c0: b-ketoacyl synthetase (Iso-C15:0) | 12 H+ + 8 NADPH + 4 Malonyl-acyl-carrierprotein- + Iso-C7:0 ACP => 4 H2O + 4 CO2 + 8 NADP + 4 ACP + iso-C15:0 ACP | cytosol | 2.3.1.179, 2.3.1.41 | EGBHEG_11405 or EGBHEG_18895 or EGBHEG_25505 or EGBHEG_25510 | -
rxn13669_c0: b-ketoacyl synthetase (C15:0) | 15 H+ + 10 NADPH + 5 Malonyl-acyl-carrierprotein- + Fatty Acid (n-C5:0 ACP) => 5 H2O + 5 CO2 + 10 NADP + 5 ACP + pentadecanoyl-ACP (n-C15:0ACP) | cytosol | 2.3.1.179, 2.3.1.41 | EGBHEG_11405 or EGBHEG_18895 or EGBHEG_25505 or EGBHEG_25510 | -
rxn13671_c0: b-ketoacyl synthetase (Iso-C16:0) | 15 H+ + 10 NADPH + 5 Malonyl-acyl-carrierprotein- + Iso-C6:0 ACP => 5 H2O + 5 CO2 + 10 NADP + 5 ACP + Iso-C16:0 ACP | cytosol | 2.3.1.179, 2.3.1.41 | EGBHEG_11405 or EGBHEG_18895 or EGBHEG_25505 or EGBHEG_25510 | -
rxn13673_c0: b-ketoacyl synthetase (C17:0) | 18 H+ + 12 NADPH + 6 Malonyl-acyl-carrierprotein- + Fatty Acid (n-C5:0 ACP) => 6 H2O + 6 CO2 + 12 NADP + 6 ACP + heptadecanoyl-ACP (n-C17:0ACP) | cytosol | 2.3.1.179, 2.3.1.41 | EGBHEG_11405 or EGBHEG_18895 or EGBHEG_25505 or EGBHEG_25510 | -
rxn27984_c0: MALONYL-ACPDECARBOX-RXN | H+ + Malonyl-acyl-carrierprotein- => CO2 + Acetyl-ACP | cytosol | 2.3.1.179, 2.3.1.41 | EGBHEG_11405 or EGBHEG_18895 or EGBHEG_25505 or EGBHEG_25510 | -
rxn05347_c0: Acyl-[acyl-carrier-protein]:malonyl-[acyl-carrier-protein] C-acyltransferase (decarboxylating) | H+ + Malonyl-acyl-carrierprotein- + Acetyl-ACP => CO2 + Acetoacetyl-ACP + ACP | cytosol | 2.3.1.179, 2.3.1.41 | EGBHEG_11405 or EGBHEG_18875 or EGBHEG_18885 or EGBHEG_18895 or EGBHEG_25505 or EGBHEG_25510 or EGBHEG_25580 | -

Genes: EGBHEG_11405, EGBHEG_18875, EGBHEG_18885, EGBHEG_18895, EGBHEG_25505, EGBHEG_25510, EGBHEG_25580, EGBHEG_18880, EGBHEG_07090